Path2Models BMID000000140650: Biosynthesis of type II polyketide products
Organism: Chloroflexus aurantiacus (strain ATCC 29364 / DSM 637 / Y-400-fl)
1 reaction and 2 genes.
The model assigns no subsystems; reactions are grouped by the KEGG pathway of their KEGG reaction, so a group may be only a fragment of its pathway. Arrows are two-way because the pipeline did not curate directions.

- 2 H(+) + NADH(2-) + flavin mononucleotide <-> FMNH2 + NAD(+) in the intracellular. FMNH2:NAD+ oxidoreductase (EC 1.5.1.-, 1.5.1.29, 1.5.1.39, 1.5.1.41, 1.5.1.42), encoded by MetaCyc_GHIY_917_MONOMER or MetaCyc_GHIY_3346_MONOMER.

Genes: MetaCyc_GHIY_917_MONOMER, MetaCyc_GHIY_3346_MONOMER